Path2Models BMID000000140256: Reactions with no subsystem (part 2 of 4)
Organism: Streptococcus agalactiae serotype Ia (strain ATCC 27591 / A909 / CDC SS700)
510 reactions and 260 genes.

- H(+) + a cis-delta7-3-oxo-C26:1-[acp] + NADPH <=> a cis-delta7-3-hydroxyC26:1-[acp] + NADP(+) in the intracellular. MNXR64052_i (EC 1.1.1.100), no gene assigned.
- H(+) + a cis-vaccen-2-enoyl-[acp] + NADPH <=> a cis-vaccenoyl-[acp] + NADP(+) in the intracellular. MNXR23894_i, no gene assigned.
- H(+) + cis-vaccenate + holo-[acyl-carrier protein] <=> a cis-vaccenoyl-[acp] + H2O in the intracellular. MNXR37890_i (EC 3.1.2.14), no gene assigned.
- H(+) + NADPH + 3-oxo-docosapentaenoyl-CoA <=> NADP(+) + 3-hydroxy-docosapentaenoyl-CoA in the intracellular. MNXR62989_i (EC 1.1.1.100), encoded by MetaCyc_GHD7_422_MONOMER or MetaCyc_GHD7_1567_MONOMER.
- H(+) + a 3-oxo-glutaryl-[acp] methyl ester + NADPH <=> a 3R-hydroxyglutaryl-[acp] methyl ester + NADP(+) in the intracellular. MNXR21506_i (EC 1.1.1.100), encoded by MetaCyc_GHD7_422_MONOMER or MetaCyc_GHD7_1567_MONOMER.
- H(+) + NADPH + a 3-oxoacyl-[acp] <=> NADP(+) + a (3R)-3-hydroxyacyl-[acyl-carrier protein] in the intracellular. MNXR19616_i (EC 1.1.1.100), encoded by MetaCyc_GHD7_422_MONOMER or MetaCyc_GHD7_1567_MONOMER.
- H2O + a trans-2-enoyl-[acyl-carrier protein] <=> a (3R)-3-hydroxyacyl-[acyl-carrier protein] in the intracellular. MNXR19611_i (EC 4.2.1.59), no gene assigned.
- H(+) + a 3-oxo-petroslinoyl-[acp] + NADPH <=> a (R)-3-hydroxypetroselinoyl-[acp] + NADP(+) in the intracellular. MNXR23888_i (EC 1.1.1.100), no gene assigned.
- H(+) + a cis-delta13-3-oxo-C32:1-[acp] + NADPH <=> a cis-delta13-3-hydroxyC32:1-[acp] + NADP(+) in the intracellular. MNXR64039_i (EC 1.1.1.100), no gene assigned.
- H(+) + a cis-delta15-3-oxo-C34:1-[acp] + NADPH <=> a cis-delta15-3-hydroxyC34:1-[acp] + NADP(+) in the intracellular. MNXR64051_i (EC 1.1.1.100), no gene assigned.
- H(+) + a cis,cis-delta19,37-3-oxo-C56:2-[acp] + NADPH <=> a cis,cis-delta19,37-3-hydroxy-C56:2-[acp] + NADP(+) in the intracellular. MNXR64059_i (EC 1.1.1.100), encoded by MetaCyc_GHD7_422_MONOMER or MetaCyc_GHD7_1567_MONOMER.
- H(+) + a cis,cis-delta15,27-3-oxo-C46:2-[acp] + NADPH <=> a cis,cis-delta15,27-3-hydroxyC46:2-[acp] + NADP(+) in the intracellular. MNXR64065_i (EC 1.1.1.100), encoded by MetaCyc_GHD7_422_MONOMER or MetaCyc_GHD7_1567_MONOMER.
- H(+) + a cis,cis-delta9,27-3-oxo-C46:2-[acp] + NADPH <=> a cis,cis-delta9,27-3-hydroxyC46:2-[acp] + NADP(+) in the intracellular. MNXR64073_i (EC 1.1.1.100), encoded by MetaCyc_GHD7_422_MONOMER or MetaCyc_GHD7_1567_MONOMER.
- H(+) + NADPH + a 3-oxo-myristoyl-[acp] <=> NADP(+) + an (3R)-3-hydroxymyristoyl-[acp] in the intracellular. MNXR23878_i (EC 1.1.1.100), no gene assigned.
- H2O + a trans tetradec-2-enoyl-[acp] <=> an (3R)-3-hydroxymyristoyl-[acp] in the intracellular. MNXR23879_i (EC 4.2.1.59), encoded by MetaCyc_GHD7_425_MONOMER.
- H(+) + a 3-oxo-cis-Δ5-dodecenoyl-[acp] + NADPH <=> a 3R-hydroxy cis Δ5-dodecenoyl-[acp] + NADP(+) in the intracellular. MNXR24130_i (EC 1.1.1.100), encoded by MetaCyc_GHD7_422_MONOMER or MetaCyc_GHD7_1567_MONOMER.
- a trans-Δ3-cis-Δ5-dodecenoyl-[acp] + H2O <=> a 3R-hydroxy cis Δ5-dodecenoyl-[acp] in the intracellular. MNXR24131_i (EC 4.2.1.59), no gene assigned.
- H(+) + a cis,cis-delta13,31-3-oxo-C50:2-[acp] + NADPH <=> a cis,cis-delta13,31-3-hydroxy C50:2-[acp] + NADP(+) in the intracellular. MNXR64011_i (EC 1.1.1.100), encoded by MetaCyc_GHD7_422_MONOMER or MetaCyc_GHD7_1567_MONOMER.
- NADPH + a 3-oxo-behenoyl-[acp] <=> NADP(+) + a (R)-3-hydroxybehenoyl-[acp] in the intracellular. MNXR24442_i (EC 1.1.1.100), encoded by MetaCyc_GHD7_422_MONOMER or MetaCyc_GHD7_1567_MONOMER.
- H(+) + NADPH + a 3-oxo-octanoyl-[acp] <=> a (R)-3-hydroxyoctanoyl-[acp] + NADP(+) in the intracellular. MNXR23868_i (EC 1.1.1.100), no gene assigned.
- H2O + a trans oct-2-enoyl-[acp] <=> a (R)-3-hydroxyoctanoyl-[acp] in the intracellular. MNXR20007_i (EC 4.2.1.59), no gene assigned.
- H(+) + a cis,cis-delta9,21-3-oxo-C40:2-[acp] + NADPH <=> a cis,cis-delta9,21-3-hydroxyC40:2-[acp] + NADP(+) in the intracellular. MNXR64037_i (EC 1.1.1.100), encoded by MetaCyc_GHD7_422_MONOMER or MetaCyc_GHD7_1567_MONOMER.
- H(+) + NADPH + a 3-oxo-decanoyl-[acp] <=> NADP(+) + an (R)-3-hydroxydecanoyl-[acp] in the intracellular. MNXR23871_i (EC 1.1.1.100), no gene assigned.
- H2O + a trans-Δ2-decenoyl-[acp] <=> an (R)-3-hydroxydecanoyl-[acp] in the intracellular. MNXR20342_i (EC 4.2.1.59), no gene assigned.
- H(+) + a cis,cis-delta17,35-3-oxo-C54:2-[acp] + NADPH <=> a cis,cis-delta17,35-3-hydroxyC54:2-[acp] + NADP(+) in the intracellular. MNXR64025_i (EC 1.1.1.100), encoded by MetaCyc_GHD7_422_MONOMER or MetaCyc_GHD7_1567_MONOMER.
- H(+) + a cis,cis-delta5,17-3-oxo-C36:2-[acp] + NADPH <=> a cis,cis-delta5,17-3-hydroxyC36:2[acp] + NADP(+) in the intracellular. MNXR64058_i (EC 1.1.1.100), encoded by MetaCyc_GHD7_422_MONOMER or MetaCyc_GHD7_1567_MONOMER.
- H(+) + NADPH + a 3-oxo-dodecanoyl-[acp] <=> a (R)-3-hydroxydodecanoyl-[acp] + NADP(+) in the intracellular. MNXR23874_i (EC 1.1.1.100), no gene assigned.
- H2O + a trans dodec-2-enoyl-[acp] <=> a (R)-3-hydroxydodecanoyl-[acp] in the intracellular. MNXR23875_i (EC 4.2.1.59), no gene assigned.
- H(+) + a cis,cis-delta11,23-3-oxo-C42:2-[acp] + NADPH <=> a cis,cis-delta11,23-3-hydroxyC42:2-[acp] + NADP(+) in the intracellular. MNXR64075_i (EC 1.1.1.100), encoded by MetaCyc_GHD7_422_MONOMER or MetaCyc_GHD7_1567_MONOMER.
- H(+) + NADPH + an acetoacetyl-[acp] <=> NADP(+) + a (R)-3-hydroxybutanoyl-[acp] in the intracellular. MNXR23861_i (EC 1.1.1.100), encoded by MetaCyc_GHD7_422_MONOMER or MetaCyc_GHD7_1567_MONOMER.
- H2O + a crotonyl-[acp] <=> a (R)-3-hydroxybutanoyl-[acp] in the intracellular. MNXR20006_i (EC 4.2.1.59), no gene assigned.
- H(+) + NADPH + 3-oxo-eicosatrienoyl-CoA <=> NADP(+) + 3-hydroxy-eicosatrienoyl-CoA in the intracellular. MNXR62733_i (EC 1.1.1.100), encoded by MetaCyc_GHD7_422_MONOMER or MetaCyc_GHD7_1567_MONOMER.
- H(+) + NADPH + a 3-oxo-hexanoyl-[acp] <=> an (R)-3-hydroxyhexanoyl-[acp] + NADP(+) in the intracellular. MNXR23864_i (EC 1.1.1.100), no gene assigned.
- H2O + a trans hex-2-enoyl-[acp] <=> an (R)-3-hydroxyhexanoyl-[acp] in the intracellular. MNXR23865_i (EC 4.2.1.59), no gene assigned.
- H(+) + a 3-oxo-cis-Δ9-hexadecenoyl-[acp] + NADPH <=> a 3R-hydroxy cis Δ9-hexadecenoyl-[acp] + NADP(+) in the intracellular. MNXR20969_i (EC 1.1.1.100), no gene assigned.
- a 3R-hydroxy cis Δ9-hexadecenoyl-[acp] <=> a trans-Δ3-cis-Δ9-hexadecenoyl-[acp] + H2O in the intracellular. MNXR20970_i (EC 4.2.1.59), no gene assigned.
- H(+) + NADPH + a 3-oxo-docosapentaenoyl [acp] <=> NADP(+) + 3R-hydroxy-docosapentaenoyl [acp] in the intracellular. MNXR62742_i (EC 1.1.1.100), no gene assigned.
- H(+) + a cis,cis-delta7,25-3-oxo-C44:2-[acp] + NADPH <=> a cis,cis-delta7,25-3-hydroxyC44:2-[acp] + NADP(+) in the intracellular. MNXR64056_i (EC 1.1.1.100), encoded by MetaCyc_GHD7_422_MONOMER or MetaCyc_GHD7_1567_MONOMER.
- H(+) + a cis-delta5-3-oxo-C24:1-[acp] + NADPH <=> a cis-delta5-3-hydroxyC24:1-[acp] + NADP(+) in the intracellular. MNXR64080_i (EC 1.1.1.100), no gene assigned.
- H(+) + a cis,cis-delta15,33-3-oxo-C52:2-[acp] + NADPH <=> a cis,cis-delta15,33-3-hydroxy C52:2-[acp] + NADP(+) in the intracellular. MNXR64017_i (EC 1.1.1.100), encoded by MetaCyc_GHD7_422_MONOMER or MetaCyc_GHD7_1567_MONOMER.
- H(+) + a cis,cis-delta5,23-3-oxo-C42:2-[acp] + NADPH <=> a cis,cis-delta5,23-3-hydroxyC42:2-[acp] + NADP(+) in the intracellular. MNXR64024_i (EC 1.1.1.100), encoded by MetaCyc_GHD7_422_MONOMER or MetaCyc_GHD7_1567_MONOMER.
- H(+) + a cis,cis-delta19,31-3-oxo-C50:2-[acp] + NADPH <=> a cis,cis-delta19,31-3-hydroxyC50:2-[acp] + NADP(+) in the intracellular. MNXR64091_i (EC 1.1.1.100), encoded by MetaCyc_GHD7_422_MONOMER or MetaCyc_GHD7_1567_MONOMER.
- H(+) + a 3-oxo-pimelyl-[acp] methyl ester + NADPH <=> a 3R-hydroxypimelyl-[acp] methyl ester + NADP(+) in the intracellular. MNXR21510_i (EC 1.1.1.100), no gene assigned.
- H(+) + a cis,cis-delta7,19-3-oxo-C38:2-[acp] + NADPH <=> a cis,cis-delta7,19-3-hydroxyC38:2-[acp] + NADP(+) in the intracellular. MNXR64040_i (EC 1.1.1.100), encoded by MetaCyc_GHD7_422_MONOMER or MetaCyc_GHD7_1567_MONOMER.
- H(+) + a cis,cis-delta21,39-3-oxo-C58:2-[acp] + NADPH <=> a cis,cis-delta21,39-3-hydroxyC58:2-[acp] + NADP(+) in the intracellular. MNXR64074_i (EC 1.1.1.100), encoded by MetaCyc_GHD7_422_MONOMER or MetaCyc_GHD7_1567_MONOMER.
- H(+) + a cis,cis-delta11,29-3-oxo-C48:2-[acp] + NADPH <=> a cis,cis-delta11,29-3-hydroxy C48:2-[acp] + NADP(+) in the intracellular. MNXR64085_i (EC 1.1.1.100), encoded by MetaCyc_GHD7_422_MONOMER or MetaCyc_GHD7_1567_MONOMER.
- H(+) + a 3-oxo-cis-Δ7-tetradecenoyl-[acp] + NADPH <=> a 3R-hydroxy cis Δ7-tetradecenoyl-[acp] + NADP(+) in the intracellular. MNXR20965_i (EC 1.1.1.100), encoded by MetaCyc_GHD7_422_MONOMER or MetaCyc_GHD7_1567_MONOMER.
- a 3R-hydroxy cis Δ7-tetradecenoyl-[acp] <=> a trans-Δ3-cis-Δ7-tetradecenoyl-[acp] + H2O in the intracellular. MNXR20966_i (EC 4.2.1.59), no gene assigned.
- H(+) + a 3-oxo-cis-vaccenoyl-[acp] + NADPH <=> a (R)-3-hydroxy-cis-vaccenoyl-[acp] + NADP(+) in the intracellular. MNXR23892_i (EC 1.1.1.100), no gene assigned.
- a (R)-3-hydroxy-cis-vaccenoyl-[acp] <=> a cis-vaccen-2-enoyl-[acp] + H2O in the intracellular. MNXR23893_i (EC 4.2.1.59), no gene assigned.
- H(+) + a cis,cis-delta13,25-3-oxo-C44:2-[acp] + NADPH <=> a cis,cis-delta13,25-3-hydroxyC44:2-[acp] + NADP(+) in the intracellular. MNXR64031_i (EC 1.1.1.100), encoded by MetaCyc_GHD7_422_MONOMER or MetaCyc_GHD7_1567_MONOMER.
- H(+) + a cis-delta21-3-oxo-C40:1-[acp] + NADPH <=> a cis-delta21-3-hydroxyC40:1-[acp] + NADP(+) in the intracellular. MNXR64043_i (EC 1.1.1.100), no gene assigned.
- H(+) + NADPH + a 3-oxo-palmitoyl-[acp] <=> an (R)-3-hydroxypalmitoyl-[acp] + NADP(+) in the intracellular. MNXR23882_i (EC 1.1.1.100), no gene assigned.
- H2O + a trans hexadecenoyl-[acp] <=> an (R)-3-hydroxypalmitoyl-[acp] in the intracellular. MNXR20008_i (EC 4.2.1.59), no gene assigned.
- H(+) + a cis-delta11-3-oxo-C30:1-[acp] + NADPH <=> a cis-delta11-3-hydroxyC30:1-[acp] + NADP(+) in the intracellular. MNXR64021_i (EC 1.1.1.100), no gene assigned.
- H(+) + a cis-delta9-3-oxo-C28:1-[acp] + NADPH <=> a cis-delta9-3-hydroxyC28:1-[acp] + NADP(+) in the intracellular. MNXR64035_i (EC 1.1.1.100), no gene assigned.
- H(+) + a cis,cis-delta17,29-3-oxo-C48:2-[acp] + NADPH <=> a cis,cis-delta17,29-3-hydroxyC48:2-[acp] + NADP(+) in the intracellular. MNXR64079_i (EC 1.1.1.100), encoded by MetaCyc_GHD7_422_MONOMER or MetaCyc_GHD7_1567_MONOMER.
- H(+) + (S)-2-hydroxy-2-ethyl-3-oxobutanoate + NADPH <=> (2R,3R)-2,3-dihydroxy-3-methylpentanoate + NADP(+) in the intracellular. MNXR3146_i (EC 1.1.1.86), no gene assigned.
- H(+) + oxalatosuccinate(3-) + NADPH <=> D-threo-isocitrate(3-) + NADP(+) in the intracellular. MNXR5632_i (EC 1.1.1.-, 1.1.1.42), no gene assigned.
- D-threo-isocitrate(3-) + NADP(+) <=> CO(2) + 2-oxoglutarate + NADPH in the intracellular. MNXR3069_i (EC 1.1.1.42), no gene assigned.
- 2-oxoglutarate + aromatic amino acid <=> L-glutamate + an aromatic oxo-acid in the intracellular. MNXR61606_i (EC 2.6.1.57), encoded by MetaCyc_GHD7_52_MONOMER.
- ATP + an N10-formyl-tetrahydrofolate + L-glutamate <=> ADP + an N10-formyl-tetrahydrofolate + phosphate in the intracellular. MNXR37110_i (EC 6.3.2.17), encoded by MetaCyc_GHD7_1203_MONOMER.
- ADP + an N10-formyl-tetrahydrofolate + phosphate <=> a tetrahydrofolate-glutamate + ATP + formate in the intracellular. MNXR22734_i (EC 6.3.4.3), encoded by MetaCyc_GHD7_1145_MONOMER.
- H2O + GTP <=> H(+) + formate + 7,8-dihydroneopterin 3'-triphosphate(4-) in the intracellular. GTP 7,8-8,9-dihydrolase (EC 3.5.4.16), encoded by MetaCyc_GHD7_1202_MONOMER.
- H2O + formyl-L-methionyl peptide <=> H(+) + formate + methionyl peptide in the intracellular. Formyl-L-methionyl peptide amidohydrolase (EC 3.5.1.88), encoded by MetaCyc_GHD7_1366_MONOMER or MetaCyc_GHD7_1864_MONOMER.
- 3 H(+) + 5'-deoxyadenosine + formate + L-methionine zwitterion + 4-amino-2-methyl-5-phosphonatomethylpyrimidine(2-) + carbon monoxide <=> S-adenosyl-L-methionine + 5-amino-1-(5-phosphonato-D-ribosyl)imidazol-3-ium in the intracellular. MNXR57577_i (EC 4.1.99.17), no gene assigned.
- H(+) + S-adenosyl-L-homocysteine + N1-methylguanine9 in tRNA <=> guanine9 in tRNA + S-adenosyl-L-methionine in the intracellular. MNXR57541_i (EC 2.1.1.221), encoded by MetaCyc_GHD7_1386_MONOMER.
- H(+) + S-adenosyl-L-homocysteine + N1-methylguanine37 in tRNA <=> guanine37 in tRNA + S-adenosyl-L-methionine in the intracellular. MNXR57540_i (EC 2.1.1.228), encoded by MetaCyc_GHD7_1386_MONOMER.
- H(+) + S-adenosyl-L-homocysteine + tRNA containing 5-methylaminomethyl-2-thiouridylate <=> S-adenosyl-L-methionine + a tRNA containing 5-aminomethyl-2-thiouridine in the intracellular. S-adenosyl-L-methionine:tRNA 5-methylaminomethyl-2-thiouridine methyltransferase (EC 2.1.1.61), encoded by MetaCyc_GHD7_2103_MONOMER.
- S-adenosyl-L-homocysteine + a methylated methyl acceptor <=> S-adenosyl-L-methionine + a demethylated methyl acceptor in the intracellular. MNXR49698_i (EC 2.1.1.-), no gene assigned.
- H(+) + S-adenosyl-L-homocysteine + a [protein]-N5-methyl-L-glutamine <=> S-adenosyl-L-methionine + a [protein]-L-glutamine in the intracellular. MNXR24116_i, encoded by MetaCyc_GHD7_1163_MONOMER.
- 2 H(+) + an epoxyqueuosine34 in tRNA + adenine + L-methionine zwitterion <=> a 7-aminomethyl-7-deazaguanosine34 in tRNA + S-adenosyl-L-methionine in the intracellular. MNXR24120_i (EC 2.4.99.17), encoded by MetaCyc_GHD7_923_MONOMER.
- 7-ammoniomethyl-7-deazaguanine + a guanine34 in tRNA <=> a 7-aminomethyl-7-deazaguanosine34 in tRNA + guanine in the intracellular. MNXR63854_i (EC 2.4.2.29), encoded by MetaCyc_GHD7_470_MONOMER.
- H(+) + queuine + a guanine34 in tRNA <=> guanine + queuosine at position 34 of a tRNA in the intracellular. MNXR62085_i (EC 2.4.2.29), encoded by MetaCyc_GHD7_470_MONOMER.
- an epoxyqueuosine34 in tRNA <=> queuosine at position 34 of a tRNA in the intracellular. MNXR49556_i, encoded by MetaCyc_GHD7_667_MONOMER.
- H2O + guanosine <=> aldehydo-D-ribose + guanine in the intracellular. MNXR24172_i (EC 3.2.2.1), no gene assigned.
- beta-D-ribose <=> aldehydo-D-ribose in the intracellular. MNXR24255_i, no gene assigned.
- H2O + cytidine <=> aldehydo-D-ribose + cytosine in the intracellular. MNXR5507_i (EC 3.2.2.-), no gene assigned.
- H2O + uridine <=> uracil + aldehydo-D-ribose in the intracellular. MNXR6175_i (EC 3.2.2.3), encoded by MetaCyc_GHD7_680_MONOMER.
- H(+) + ADP + D-ribose 5-phosphate <=> aldehydo-D-ribose + ATP in the intracellular. MNXR62118_i (EC 2.7.1.15), encoded by MetaCyc_GHD7_170_MONOMER.
- H2O + adenosine <=> adenine + aldehydo-D-ribose in the intracellular. MNXR20082_i (EC 3.2.2.7), encoded by MetaCyc_GHD7_680_MONOMER.
- 5'-chloro-5'-deoxyadenosine + phosphate <=> 5-chloro-5-deoxyribose 1-phosphate + adenine in the intracellular. MNXR21667_i (EC 2.4.2.1), encoded by MetaCyc_GHD7_1266_MONOMER or MetaCyc_GHD7_1268_MONOMER.
- 5'-deoxy-5'-fluoroadenosine + phosphate <=> 5-fluoro-5-deoxy-D-ribose-1-phosphate + adenine in the intracellular. MNXR21687_i (EC 2.4.2.1), encoded by MetaCyc_GHD7_1266_MONOMER or MetaCyc_GHD7_1268_MONOMER.
- 5-fluoro-5-deoxy-D-ribose-1-phosphate <=> 5-fluoro-5-deoxy-d-ribulose-1-phosphate in the intracellular. MNXR21688_i (EC 5.3.1.-), no gene assigned.
- fluoroacetaldehyde + glycerone phosphate <=> 5-fluoro-5-deoxy-d-ribulose-1-phosphate in the intracellular. MNXR21689_i, no gene assigned.
- uracil + an AP(apurinic or apyrimidinic) site created by glycosylic bond cleavage <=> a DNA with uracil in the intracellular. MNXR24137_i (EC 3.2.2.27), encoded by MetaCyc_GHD7_1246_MONOMER.
- H(+) + biotin + 2 5'-deoxyadenosine + 2 L-methionine zwitterion + an unsulfurated sulfur acceptor <=> dethiobiotin(1-) + 2 S-adenosyl-L-methionine + S-sulfanyl-[acceptor] in the intracellular. MNXR49040_i (EC 2.8.1.6), encoded by MetaCyc_GHD7_566_MONOMER.
- an L-cysteine desulfurase + S-sulfanyl-[acceptor] <=> an [L-cysteine desulfurase]-S-sulfanyl-L-cysteine + a sulfur acceptor in the intracellular. MNXR49618_i, encoded by MetaCyc_GHD7_1184_MONOMER.
- L-cysteine zwitterion + an L-cysteine desulfurase <=> L-alanine zwitterion + an [L-cysteine desulfurase]-S-sulfanyl-L-cysteine in the intracellular. MNXR24160_i (EC 2.8.1.7), encoded by MetaCyc_GHD7_1184_MONOMER.
- L-cysteine zwitterion + a [ThiI sulfur-carrier protein]-L-cysteine <=> a [ThiI sulfur-carrier protein]-S-sulfanylcysteine + L-alanine zwitterion in the intracellular. MNXR49832_i (EC 2.8.1.7), encoded by MetaCyc_GHD7_1184_MONOMER.
- a ThiI sulfur-carrier protein + AMP + a thiocarboxy-adenylated-[ThiS-Protein] <=> a [ThiI sulfur-carrier protein]-S-sulfanylcysteine + a carboxy-adenylated-[ThiS sulfur-carrier protein] in the intracellular. MNXR24016_i, no gene assigned.
- diphosphate(3-) + a carboxy-adenylated-[ThiS sulfur-carrier protein] <=> a ThiS sulfur-carrier protein + ATP in the intracellular. MNXR24017_i (EC 2.7.7.73), no gene assigned.
- 2-iminoacetate + 1-deoxy-D-xylulose 5-phosphate(2-) + a thiocarboxy-adenylated-[ThiS-Protein] <=> a ThiS sulfur-carrier protein + 2 H2O + (R,Z)- 2-(2-carboxy-4-methylthiazol-5(2H)-ylidene)ethyl phosphate in the intracellular. MNXR24802_i (EC 2.8.1.10), no gene assigned.
- 2 H(+) + 2-Methyl-4-amino-5-hydroxymethylpyrimidine diphosphate + (R,Z)- 2-(2-carboxy-4-methylthiazol-5(2H)-ylidene)ethyl phosphate <=> diphosphate(3-) + CO(2) + thiamine(1+) monophosphate(2-) in the intracellular. MNXR62641_i (EC 2.5.1.3), encoded by MetaCyc_GHD7_966_MONOMER.
- H(+) + an octanoyl-[acp] + malonyl-CoA <=> CoA + CO(2) + a 3-oxo-decanoyl-[acp] in the intracellular. MNXR63794_i (EC 2.3.1.41), encoded by MetaCyc_GHD7_418_MONOMER or MetaCyc_GHD7_423_MONOMER.
- CO(2) + a 3-oxo-decanoyl-[acp] + holo-[acyl-carrier protein] <=> an octanoyl-[acp] + a malonyl-[acp] in the intracellular. MNXR37882_i (EC 2.3.1.41), no gene assigned.
- H(+) + NADH(2-) + a trans oct-2-enoyl-[acp] <=> an octanoyl-[acp] + NAD(+) in the intracellular. MNXR23950_i (EC 1.3.1.9), no gene assigned.
- H(+) + NADH(2-) + D-tagaturonate <=> D-altronate + NAD(+) in the intracellular. MNXR4977_i (EC 1.1.1.58), no gene assigned.
- 2 H(+) + NADH(2-) + urate <=> 9H-xanthine + H2O + NAD(+) in the intracellular. MNXR26379_i (EC 1.17.1.4), no gene assigned.
- H(+) + NADH(2-) + 2-methylacetoacetyl-CoA(4-) <=> 2-methyl-3-hydroxybutyryl-CoA + NAD(+) in the intracellular. MNXR61443_i (EC 1.1.1.178), encoded by MetaCyc_GHD7_422_MONOMER.
- H2O + 2-methylbut-2-enoyl-CoA <=> 2-methyl-3-hydroxybutyryl-CoA in the intracellular. MNXR64201_i (EC 4.2.1.17), encoded by MetaCyc_GHD7_416_MONOMER.
- H(+) + NADH(2-) + a trans tetradec-2-enoyl-[acp] <=> a myristoyl-[acp] + NAD(+) in the intracellular. MNXR23953_i (EC 1.3.1.9), encoded by MetaCyc_GHD7_420_MONOMER.
- H(+) + a myristoyl-[acp] + malonyl-CoA <=> CoA + CO(2) + a 3-oxo-palmitoyl-[acp] in the intracellular. MNXR63797_i (EC 2.3.1.41), encoded by MetaCyc_GHD7_418_MONOMER or MetaCyc_GHD7_423_MONOMER.
- CO(2) + a 3-oxo-palmitoyl-[acp] + holo-[acyl-carrier protein] <=> a myristoyl-[acp] + a malonyl-[acp] in the intracellular. MNXR37885_i (EC 2.3.1.41), encoded by MetaCyc_GHD7_418_MONOMER or MetaCyc_GHD7_423_MONOMER.
- a cis-delta11-C30:1-[acp] + a malonyl-[acp] <=> a cis-delta13-3-oxo-C32:1-[acp] + CO(2) + holo-[acyl-carrier protein] in the intracellular. MNXR64034_i (EC 2.3.1.41), encoded by MetaCyc_GHD7_418_MONOMER or MetaCyc_GHD7_423_MONOMER.
- a cis-delta13-C32:1-[acp] + a malonyl-[acp] <=> a cis-delta15-3-oxo-C34:1-[acp] + CO(2) + holo-[acyl-carrier protein] in the intracellular. MNXR64047_i (EC 2.3.1.41), encoded by MetaCyc_GHD7_418_MONOMER or MetaCyc_GHD7_423_MONOMER.
- a cis-docos-3-enoyl-[acp] + a malonyl-[acp] <=> a cis-delta5-3-oxo-C24:1-[acp] + CO(2) + holo-[acyl-carrier protein] in the intracellular. MNXR64038_i (EC 2.3.1.41), encoded by MetaCyc_GHD7_418_MONOMER or MetaCyc_GHD7_423_MONOMER.
- CO(2) + a 3-oxo-myristoyl-[acp] + holo-[acyl-carrier protein] <=> a dodecanoyl-[acp] + a malonyl-[acp] in the intracellular. MNXR37884_i (EC 2.3.1.41), no gene assigned.
- CO(2) + a 3-oxo-octanoyl-[acp] + holo-[acyl-carrier protein] <=> a malonyl-[acp] + a hexanoyl-[acp] in the intracellular. MNXR37881_i (EC 2.3.1.41), no gene assigned.
- CoA + CO(2) + a 3-oxo-behenoyl-[acp] <=> icosanoyl-CoA(4-) + a malonyl-[acp] in the intracellular. MNXR24531_i (EC 2.3.1.41), encoded by MetaCyc_GHD7_418_MONOMER or MetaCyc_GHD7_423_MONOMER.
- CO(2) + a 3-oxoacyl-[acp] + holo-[acyl-carrier protein] <=> a malonyl-[acp] + acyl-[acyl-carrier protein] in the intracellular. MNXR61508_i (EC 2.3.1.41), encoded by MetaCyc_GHD7_418_MONOMER or MetaCyc_GHD7_423_MONOMER.
- CO(2) + an acetoacetyl-[acp] + holo-[acyl-carrier protein] <=> acetyl-[acyl-carrier protein] + a malonyl-[acp] in the intracellular. MNXR47463_i (EC 2.3.1.41), no gene assigned.
- CO(2) + a 3-oxo-dodecanoyl-[acp] + holo-[acyl-carrier protein] <=> a decanoyl-[acp] + a malonyl-[acp] in the intracellular. MNXR37883_i (EC 2.3.1.41), no gene assigned.
- H(+) + a decanoyl-[acp] + malonyl-CoA <=> CoA + CO(2) + a 3-oxo-dodecanoyl-[acp] in the intracellular. MNXR63795_i (EC 2.3.1.41), encoded by MetaCyc_GHD7_418_MONOMER or MetaCyc_GHD7_423_MONOMER.
- H(+) + a hexanoyl-[acp] + malonyl-CoA <=> CoA + CO(2) + a 3-oxo-octanoyl-[acp] in the intracellular. MNXR63793_i (EC 2.3.1.41), encoded by MetaCyc_GHD7_418_MONOMER or MetaCyc_GHD7_423_MONOMER.
- H(+) + a dodecanoyl-[acp] + malonyl-CoA <=> CoA + CO(2) + a 3-oxo-myristoyl-[acp] in the intracellular. MNXR63796_i (EC 2.3.1.41), encoded by MetaCyc_GHD7_418_MONOMER or MetaCyc_GHD7_423_MONOMER.
- H(+) + a butyryl-[acp] + malonyl-CoA <=> CoA + CO(2) + a 3-oxo-hexanoyl-[acp] in the intracellular. MNXR63792_i (EC 2.3.1.41), encoded by MetaCyc_GHD7_418_MONOMER or MetaCyc_GHD7_423_MONOMER.
- CO(2) + a 3-oxo-hexanoyl-[acp] + holo-[acyl-carrier protein] <=> a butyryl-[acp] + a malonyl-[acp] in the intracellular. MNXR37880_i (EC 2.3.1.41), no gene assigned.
- H(+) + NADH(2-) + a crotonyl-[acp] <=> a butyryl-[acp] + NAD(+) in the intracellular. MNXR23948_i (EC 1.3.1.9), encoded by MetaCyc_GHD7_420_MONOMER.
- H(+) + NADH(2-) + a trans-octadec-2-enoyl-[acp] <=> a stearoyl-[acp] + NAD(+) in the intracellular. MNXR23934_i (EC 1.3.1.9), encoded by MetaCyc_GHD7_420_MONOMER.
- H(+) + NADH(2-) + a trans hex-2-enoyl-[acp] <=> a hexanoyl-[acp] + NAD(+) in the intracellular. MNXR23949_i (EC 1.3.1.9), no gene assigned.
- H(+) + NADH(2-) + a trans dodec-2-enoyl-[acp] <=> a dodecanoyl-[acp] + NAD(+) in the intracellular. MNXR23952_i (EC 1.3.1.9), no gene assigned.
- H(+) + NADH(2-) + a trans-Δ2-decenoyl-[acp] <=> a decanoyl-[acp] + NAD(+) in the intracellular. MNXR23951_i (EC 1.3.1.9), no gene assigned.
- H(+) + NADH(2-) + a trans hexadecenoyl-[acp] <=> a palmitoyl-[acp] + NAD(+) in the intracellular. MNXR23954_i (EC 1.3.1.9), no gene assigned.
- H(+) + NADH(2-) + a trans-2-enoyl-[acyl-carrier protein] <=> NAD(+) + acyl-[acyl-carrier protein] in the intracellular. acyl-[acyl-carrier-protein]:NAD+ oxidoreductase (EC 1.3.1.9), encoded by MetaCyc_GHD7_420_MONOMER.
- phytenal: C20H38O + NAD(+) + H2O <=> phytenate: C20H37O2 + NADH(2-) + 2 H(+) in the intracellular. RXN66-479, no gene assigned.
- H2O + fluoroacetaldehyde + NAD(+) <=> 2 H(+) + NADH(2-) + fluoroacetate in the intracellular. fluoroacetaldehyde:NAD+ oxidoreductase (EC 1.2.1.69), no gene assigned.
- H(+) + NADH(2-) + 2-methylbutanal <=> 2-methylbutan-1-ol + NAD(+) in the intracellular. MNXR22908_i (EC 1.1.1.1), encoded by MetaCyc_GHD7_87_MONOMER or MetaCyc_GHD7_86_MONOMER.
- H(+) + NADH(2-) + (5-hydroxyindol-3-yl)acetaldehyde <=> NAD(+) + 5-hydroxytryptophol in the intracellular. MNXR21032_i (EC 1.1.1.1), encoded by MetaCyc_GHD7_87_MONOMER or MetaCyc_GHD7_86_MONOMER.
- H(+) + NADH(2-) + isobutyraldehyde <=> isobutanol + NAD(+) in the intracellular. MNXR22890_i (EC 1.1.1.1), encoded by MetaCyc_GHD7_87_MONOMER or MetaCyc_GHD7_86_MONOMER.
- H(+) + NADH(2-) + 3-indoleglycolaldehyde <=> NAD(+) + indole-3-glycol in the intracellular. MNXR22689_i (EC 1.1.1.1), encoded by MetaCyc_GHD7_87_MONOMER or MetaCyc_GHD7_86_MONOMER.
- H(+) + NADH(2-) + 3-methylbutanal <=> isoamylol + NAD(+) in the intracellular. 3-Methylbutanol:NAD(P) oxidoreductase (EC 1.1.1.1, 1.1.1.265), encoded by MetaCyc_GHD7_87_MONOMER or MetaCyc_GHD7_86_MONOMER.
- phytol + NAD(+) <=> phytenal: C20H38O + NADH(2-) + H(+) in the intracellular. RXN66-478, encoded by MetaCyc_GHD7_87_MONOMER.
- NADH(2-) + H2O <=> (6R)-6beta-hydroxy-1,4,5,6-tetrahydronicotinamide adenine dinucleotide in the intracellular. MNXR22349_i, no gene assigned.
- NADH(2-) + H2O <=> (6S)-6beta-hydroxy-1,4,5,6-tetrahydronicotinamide adenine dinucleotide in the intracellular. MNXR22348_i, no gene assigned.
- H(+) + NADH(2-) + ketone <=> a secondary alcohol + NAD(+) in the intracellular. Secondary_alcohol:NAD+ oxidoreductase (EC 1.1.1.1, 1.1.1.-), encoded by MetaCyc_GHD7_87_MONOMER or MetaCyc_GHD7_1652_MONOMER or MetaCyc_GHD7_86_MONOMER.
- H(+) + NADH(2-) + 3-methylthiopropanal <=> 3-methylthiopropanol + NAD(+) in the intracellular. MNXR22914_i (EC 1.1.1.1), encoded by MetaCyc_GHD7_87_MONOMER or MetaCyc_GHD7_86_MONOMER.